A KEGG organism pathway
Organism: Stenotrophomonas sp. SBJS02 (Prokaryotes > Bacteria > other Gammaproteobacteria > Stenotrophomonas)
Projected from a reference pathway through KEGG orthologs, so not all of it need apply to this organism.

Reaction sequence 1
Step 1: Oxaloacetate + Acetyl-CoA => Citrate. Citrate + CoA <=> Acetyl-CoA + H2O + Oxaloacetate (R00351, EC 2.3.3.1, 2.3.3.5). Catalysed by citrate synthase: FQS62_018005; 2-methylcitrate synthase: prpC (FQS62_016780).
Step 2: Citrate => Isocitrate. Citrate <=> cis-Aconitate + H2O (R01325, EC 4.2.1.3). Catalysed by aconitate hydratase 2 / 2-methylisocitrate dehydratase: acnB (FQS62_010350); aconitate hydratase A / 2-methylisocitrate dehydratase: acnA (FQS62_010335). Then: Isocitrate <=> cis-Aconitate + H2O (R01900, EC 4.2.1.3). Catalysed by aconitate hydratase 2 / 2-methylisocitrate dehydratase: acnB; aconitate hydratase A / 2-methylisocitrate dehydratase: acnA. Alternatively: Citrate <=> Isocitrate (R01324, EC 4.2.1.3). Catalysed by aconitate hydratase 2 / 2-methylisocitrate dehydratase: acnB; aconitate hydratase A / 2-methylisocitrate dehydratase: acnA.
Step 3: Isocitrate => 2-Oxoglutarate. Isocitrate + NADP+ <=> Oxalosuccinate + NADPH + H+ (R01899, EC 1.1.1.42). Catalysed by isocitrate dehydrogenase: FQS62_020160. Then: Oxalosuccinate <=> 2-Oxoglutarate + CO2 (R00268, EC 1.1.1.42). Catalysed by isocitrate dehydrogenase: FQS62_020160. Alternatively: Isocitrate + NADP+ <=> 2-Oxoglutarate + CO2 + NADPH + H+ (R00267, EC 1.1.1.42). Catalysed by isocitrate dehydrogenase: FQS62_020160. Alternatively: Isocitrate + NAD+ <=> 2-Oxoglutarate + CO2 + NADH + H+ (R00709, EC 1.1.1.41). Catalysed by isocitrate dehydrogenase (NAD+): FQS62_004405.

Reaction sequence 2
Step 1: L-Glutamate => N-Acetyl-L-glutamate. Acetyl-CoA + L-Glutamate <=> CoA + N-Acetyl-L-glutamate (R00259, EC 2.3.1.1). Catalysed by bifunctional N-acetylglutamate synthase/kinase: FQS62_015260.
Step 2: N-Acetyl-L-glutamate => N-Acetyl-L-glutamate 5-phosphate. ATP + N-Acetyl-L-glutamate <=> ADP + N-Acetyl-L-glutamate 5-phosphate (R02649, EC 2.7.2.8). Catalysed by bifunctional N-acetylglutamate synthase/kinase: FQS62_015260.
Step 3: N-Acetyl-L-glutamate 5-phosphate => N-Acetyl-L-glutamate 5-semialdehyde. N-Acetyl-L-glutamate 5-semialdehyde + Orthophosphate + NADP+ <=> N-Acetyl-L-glutamate 5-phosphate + NADPH + H+ (R03443, EC 1.2.1.38). Catalysed by N-acetyl-gamma-glutamyl-phosphate reductase: argC (FQS62_015250).
Step 4: N-Acetyl-L-glutamate 5-semialdehyde => N-Acetylornithine. N-Acetylornithine + 2-Oxoglutarate <=> N-Acetyl-L-glutamate 5-semialdehyde + L-Glutamate (R02283, EC 2.6.1.11). Catalysed by acetylornithine/N-succinyldiaminopimelate aminotransferase: FQS62_018210.
Step 5: N-Acetylornithine => L-Ornithine. N-Acetylornithine + H2O <=> Acetate + L-Ornithine (R00669, EC 3.5.1.16). Catalysed by acetylornithine deacetylase: FQS62_015265.

Reaction sequence 3
Step 1: 3-Methyl-2-oxobutanoic acid + Acetyl-CoA => alpha-Isopropylmalate. alpha-Isopropylmalate + CoA <=> Acetyl-CoA + 3-Methyl-2-oxobutanoic acid + H2O (R01213, EC 2.3.3.13). Catalysed by 2-isopropylmalate synthase: FQS62_018420.
Step 2: alpha-Isopropylmalate => (2R,3S)-3-Isopropylmalate. alpha-Isopropylmalate <=> 2-Isopropylmaleate + H2O (R03968, EC 4.2.1.33). Catalysed by 3-isopropylmalate/(R)-2-methylmalate dehydratase large subunit: leuC (FQS62_018430); 3-isopropylmalate/(R)-2-methylmalate dehydratase small subunit: leuD (FQS62_018435). Then: (2R,3S)-3-Isopropylmalate <=> 2-Isopropylmaleate + H2O (R04001, EC 4.2.1.33). Catalysed by 3-isopropylmalate/(R)-2-methylmalate dehydratase large subunit: leuC; 3-isopropylmalate/(R)-2-methylmalate dehydratase small subunit: leuD.
Step 3: (2R,3S)-3-Isopropylmalate => 4-Methyl-2-oxopentanoate. (2R,3S)-3-Isopropylmalate + NAD+ <=> (2S)-2-Isopropyl-3-oxosuccinate + NADH + H+ (R04426, EC 1.1.1.85). Catalysed by 3-isopropylmalate dehydrogenase: leuB (FQS62_018440). Then: 4-Methyl-2-oxopentanoate + CO2 <=> (2S)-2-Isopropyl-3-oxosuccinate (R01652). Non-enzymatic.

Reaction sequence 4 (genes listed for only part of it)
Step 1: Pyruvate => (S)-2-Acetolactate. (S)-2-Acetolactate + CO2 <=> 2 Pyruvate (R00226, EC 2.2.1.6). Catalysed by acetolactate synthase I/II/III large subunit: FQS62_010285, ilvG (FQS62_018405); acetolactate synthase II small subunit: FQS62_018410.
Step 2: (S)-2-Acetolactate <=> 3-Hydroxy-3-methyl-2-oxobutanoic acid (R05071, EC 1.1.1.86). Catalysed by ketol-acid reductoisomerase: ilvC (FQS62_018400).
Step 3: 3-Hydroxy-3-methyl-2-oxobutanoic acid => (R)-2,3-Dihydroxy-3-methylbutanoate. (R)-2,3-Dihydroxy-3-methylbutanoate + NADP+ <=> 3-Hydroxy-3-methyl-2-oxobutanoic acid + NADPH + H+ (R04440, EC 1.1.1.86). Catalysed by ketol-acid reductoisomerase: ilvC.
  Alternative to steps 2-3: (S)-2-Acetolactate => (R)-2,3-Dihydroxy-3-methylbutanoate. (R)-2,3-Dihydroxy-3-methylbutanoate + NADP+ <=> (S)-2-Acetolactate + NADPH + H+ (R04439, EC 1.1.1.86). Catalysed by ketol-acid reductoisomerase: ilvC.
Step 4: (R)-2,3-Dihydroxy-3-methylbutanoate => 3-Methyl-2-oxobutanoic acid. Reaction R04441. No gene is listed for this step.
Step 5: 3-Methyl-2-oxobutanoic acid <=> L-Valine. L-Valine + 2-Oxoglutarate <=> 3-Methyl-2-oxobutanoic acid + L-Glutamate (R01214, EC 2.6.1.42). Catalysed by branched-chain amino acid aminotransferase: FQS62_003840.
Step 6: New starting compound: 2-Oxobutanoate => (S)-2-Aceto-2-hydroxybutanoate. Pyruvate + 2-Oxobutanoate <=> (S)-2-Aceto-2-hydroxybutanoate + CO2 (R08648, EC 2.2.1.6). Catalysed by acetolactate synthase I/II/III large subunit: FQS62_010285, ilvG; acetolactate synthase II small subunit: FQS62_018410.
Step 7: (S)-2-Aceto-2-hydroxybutanoate <=> (R)-3-Hydroxy-3-methyl-2-oxopentanoate (R05069, EC 1.1.1.86). Catalysed by ketol-acid reductoisomerase: ilvC.
Step 8: (R)-3-Hydroxy-3-methyl-2-oxopentanoate => (R)-2,3-Dihydroxy-3-methylpentanoate. (R)-2,3-Dihydroxy-3-methylpentanoate + NADP+ <=> (R)-3-Hydroxy-3-methyl-2-oxopentanoate + NADPH + H+ (R05068, EC 1.1.1.86). Catalysed by ketol-acid reductoisomerase: ilvC.
Step 9: (R)-2,3-Dihydroxy-3-methylpentanoate => (S)-3-Methyl-2-oxopentanoic acid. Reaction R05070. No gene is listed for this step.
Step 10: (S)-3-Methyl-2-oxopentanoic acid <=> L-Isoleucine. L-Isoleucine + 2-Oxoglutarate <=> (S)-3-Methyl-2-oxopentanoic acid + L-Glutamate (R02199, EC 2.6.1.42). Catalysed by branched-chain amino acid aminotransferase: FQS62_003840.

Reaction sequence 5 (genes listed for only part of it)
Step 1: Pyruvate => (R)-2-Methylmalate. Reaction R07399. No gene is listed for this step.
Step 2: (R)-2-Methylmalate => 2-Methylmaleate. (R)-2-Methylmalate <=> 2-Methylmaleate + H2O (R03896, EC 4.2.1.35). Catalysed by 3-isopropylmalate/(R)-2-methylmalate dehydratase large subunit: leuC; 3-isopropylmalate/(R)-2-methylmalate dehydratase small subunit: leuD.
Step 3: 2-Methylmaleate => D-erythro-3-Methylmalate. 2-Methylmaleate + H2O <=> D-erythro-3-Methylmalate (R03898, EC 4.2.1.35). Catalysed by 3-isopropylmalate/(R)-2-methylmalate dehydratase large subunit: leuC; 3-isopropylmalate/(R)-2-methylmalate dehydratase small subunit: leuD.
Step 4: D-erythro-3-Methylmalate => 2-Oxobutanoate. 2-Oxobutanoate + CO2 + NADH + H+ <=> D-erythro-3-Methylmalate + NAD+ (R00994, EC 1.1.1.85). Catalysed by 3-isopropylmalate dehydrogenase: leuB.

Further reactions
  4-Phospho-L-aspartate => L-Aspartate 4-semialdehyde. L-Aspartate 4-semialdehyde + Orthophosphate + NADP+ <=> 4-Phospho-L-aspartate + NADPH + H+ (R02291, EC 1.2.1.11). Catalysed by aspartate-semialdehyde dehydrogenase: FQS62_015925.
  2-Oxoglutarate <=> L-Glutamate. L-Alanine + 2-Oxoglutarate <=> Pyruvate + L-Glutamate (R00258, EC 2.6.1.2). Catalysed by alanine-synthesizing transaminase: FQS62_018605.
  2-Oxoglutarate => Succinyl-CoA. 2-Oxoglutarate + CoA + NAD+ <=> Succinyl-CoA + CO2 + NADH + H+ (R08549, EC 1.2.1.105). Catalysed by 2-oxoglutarate dehydrogenase E1 component: FQS62_014760; dihydrolipoyl dehydrogenase: lpdA (FQS62_014770), lpdA (FQS62_019420); 2-oxoglutarate dehydrogenase E2 component (dihydrolipoamide succinyltransferase): sucB (FQS62_014765).
  2-Oxoadipate => Glutaryl-CoA. 2-Oxoadipate + CoA + NAD+ <=> Glutaryl-CoA + CO2 + NADH + H+ (R01933, EC 1.2.1.-). Catalysed by dihydrolipoyl dehydrogenase: lpdA; 2-oxoglutarate dehydrogenase E2 component (dihydrolipoamide succinyltransferase): sucB.
  Pyruvate => Acetyl-CoA. Pyruvate + CoA + NAD+ <=> Acetyl-CoA + CO2 + NADH + H+ (R00209, EC 1.2.1.104). Catalysed by pyruvate dehydrogenase E1 component: aceE (FQS62_002065), aceE (FQS62_008415); dihydrolipoyl dehydrogenase: lpdA; pyruvate dehydrogenase E2 component (dihydrolipoyllysine-residue acetyltransferase): aceF (FQS62_019425).
  3-Methyl-2-oxobutanoic acid => 2-Methylpropanoyl-CoA. 3-Methyl-2-oxobutanoic acid + CoA + NAD+ <=> 2-Methylpropanoyl-CoA + CO2 + NADH + H+ (R01210, EC 1.2.1.25). Catalysed by 2-oxoisovalerate dehydrogenase E1 component subunit alpha: pdhA (FQS62_020470); 2-oxoisovalerate dehydrogenase E1 component subunit beta: FQS62_020475; dihydrolipoyl dehydrogenase: lpdA; 2-oxoisovalerate dehydrogenase E1 component: FQS62_014810.
  2-Oxobutanoate <=> (S)-2-Aminobutanoate. (S)-2-Aminobutanoate + 2-Oxoglutarate <=> 2-Oxobutanoate + L-Glutamate (R10991, EC 2.6.1.42). Catalysed by branched-chain amino acid aminotransferase: FQS62_003840.
  (S)-3-Methyl-2-oxopentanoic acid => (S)-2-Methylbutanoyl-CoA. (S)-3-Methyl-2-oxopentanoic acid + CoA + NAD+ <=> (S)-2-Methylbutanoyl-CoA + CO2 + NADH + H+ (R03171, EC 1.2.1.25). Catalysed by 2-oxoisovalerate dehydrogenase E1 component subunit alpha: pdhA; 2-oxoisovalerate dehydrogenase E1 component subunit beta: FQS62_020475; dihydrolipoyl dehydrogenase: lpdA; 2-oxoisovalerate dehydrogenase E1 component: FQS62_014810.
  alpha-Isopropylmalate => (2R,3S)-3-Isopropylmalate. (2R,3S)-3-Isopropylmalate <=> alpha-Isopropylmalate (R10170, EC 4.2.1.33). Catalysed by 3-isopropylmalate/(R)-2-methylmalate dehydratase large subunit: leuC; 3-isopropylmalate/(R)-2-methylmalate dehydratase small subunit: leuD.
  (2R,3S)-3-Isopropylmalate => 4-Methyl-2-oxopentanoate. (2R,3S)-3-Isopropylmalate + NAD+ <=> 4-Methyl-2-oxopentanoate + CO2 + NADH + H+ (R10052, EC 1.1.1.85). Catalysed by 3-isopropylmalate dehydrogenase: leuB.
  4-Methyl-2-oxopentanoate <=> L-Leucine. L-Leucine + 2-Oxoglutarate <=> 4-Methyl-2-oxopentanoate + L-Glutamate (R01090, EC 2.6.1.42). Catalysed by branched-chain amino acid aminotransferase: FQS62_003840.
  4-Methyl-2-oxopentanoate => 3-Methylbutanoyl-CoA. 4-Methyl-2-oxopentanoate + CoA + NAD+ <=> 3-Methylbutanoyl-CoA + CO2 + NADH + H+ (R01651, EC 1.2.1.25). Catalysed by 2-oxoisovalerate dehydrogenase E1 component subunit alpha: pdhA; 2-oxoisovalerate dehydrogenase E1 component subunit beta: FQS62_020475; dihydrolipoyl dehydrogenase: lpdA; 2-oxoisovalerate dehydrogenase E1 component: FQS62_014810.
  2-(2'-Methylthio)ethylmalic acid <=> 3-(2'-Methylthio)ethylmalic acid (R08620, EC 4.2.1.170). Catalysed by 3-isopropylmalate/(R)-2-methylmalate dehydratase large subunit: leuC.
  Links 2-Oxo-5-methylthiopentanoic acid and Homomethionine. 2-Oxo-5-methylthiopentanoic acid + L-Amino acid <=> Homomethionine + 2-Oxo acid (R08622, EC 2.6.1.-). Catalysed by branched-chain amino acid aminotransferase: FQS62_003840.
  2-(3'-Methylthio)propylmalic acid <=> 3-(3'-Methylthio)propylmalic acid (R08624, EC 4.2.1.170). Catalysed by 3-isopropylmalate/(R)-2-methylmalate dehydratase large subunit: leuC.
  Links 2-Oxo-6-methylthiohexanoic acid and Dihomomethionine. 2-Oxo-6-methylthiohexanoic acid + L-Amino acid <=> Dihomomethionine + 2-Oxo acid (R08626, EC 2.6.1.-). Catalysed by branched-chain amino acid aminotransferase: FQS62_003840.
  2-(4'-Methylthio)butylmalic acid <=> 3-(4'-Methylthio)butylmalic acid (R08628, EC 4.2.1.170). Catalysed by 3-isopropylmalate/(R)-2-methylmalate dehydratase large subunit: leuC.
  2-(5'-Methylthio)pentylmalic acid <=> 3-(5'-Methylthio)pentylmalic acid (R08634, EC 4.2.1.170). Catalysed by 3-isopropylmalate/(R)-2-methylmalate dehydratase large subunit: leuC.
  2-(6'-Methylthio)hexylmalic acid <=> 3-(6'-Methylthio)hexylmalic acid (R08641, EC 4.2.1.170). Catalysed by 3-isopropylmalate/(R)-2-methylmalate dehydratase large subunit: leuC.
  2-(7'-Methylthio)heptylmalic acid <=> 3-(7'-Methylthio)heptylmalic acid (R08645, EC 4.2.1.170). Catalysed by 3-isopropylmalate/(R)-2-methylmalate dehydratase large subunit: leuC.

Name of this pathway: 2-Oxocarboxylic acid metabolism - Stenotrophomonas sp. SBJS02
KEGG pathway stej01210
Class: Pathway map

Modules complete in this genome
  Ornithine biosynthesis, glutamate => ornithine (M00028)
  Citrate cycle, first carbon oxidation, oxaloacetate => 2-oxoglutarate (M00010)
  Citrate cycle, second carbon oxidation, 2-oxoglutarate => oxaloacetate (M00011)
  Leucine biosynthesis, 2-oxoisovalerate => 2-oxoisocaproate (M00432)
  Pyruvate oxidation, pyruvate => acetyl-CoA (M00307)
